SGB_006 (petemeng/metagenomics-best-practices): D-xylose degradation IV
Organism: an organism or community that the file does not name
4 reactions and 3 genes.

reaction | equation | compartment | EC | gene rule | PMID
rxn00512_c0: Glycolate:NAD+ oxidoreductase | NAD + Glycolate → H+ + NADH + Glyoxalate | cytosol | 1.1.1.29 | SGB_006__k141_3735_2 | -
rxn00330_c0: acetyl-CoA:glyoxylate C-acetyltransferase (thioester-hydrolysing, carboxymethyl-forming) | H2O + Acetyl-CoA + Glyoxalate → H+ + CoA + L-Malate | cytosol | 2.3.3.9 | SGB_006__k141_8032_1 | -
rxn01011_c0: D-Glycerate:NAD+ 2-oxidoreductase | NAD + Glycerate ⇌ H+ + NADH + Hydroxypyruvate | cytosol | 1.1.1.81 | SGB_006__k141_3735_2 | -
rxn01753_c0: D-Xylonate hydro-lyase | D-Xylonate → H2O + 2-Dehydro-3-deoxy-D-xylonate | cytosol | 4.2.1.82 | SGB_006__k141_46471_1 | -